One subsystem of iJNP4SB_ME_simplified (SBGlab/PET2PHA), a genome-scale metabolic model of Pseudomonas putida KT2440: 3 reactions and 2 genes.
The model file names no subsystems; reactions are grouped by the subsystem or pathway that their identifiers have in BiGG, VMH, KEGG or MetaCyc, so a group may be only a fragment of its pathway.

reaction | equation | compartment | EC | gene rule | PMID
Aminoacetoneoxygen oxidoreductase deaminating flavin containing | H2O + O2 + Aminoacetone -> Ammonium + Hydrogen_peroxide + Methylglyoxal | cytosol | 1.4.3.21, 1.4.3.4, 1.4.3.6 | - | -
lactoylglutathione lyase | Methylglyoxal + Reduced_glutathione -> R S Lactoylglutathione | cytosol | 4.4.1.5 | PP_3766 | -
hydroxyacylglutathione hydrolase | H2O + R S Lactoylglutathione -> H + Reduced_glutathione + D_Lactate | cytosol | 3.1.2.6 | PP_4144 | -

Subsystem: Methylglyoxal Metabolism